Terpenoid backbone biosynthesis in an organism or community that the file does not name
Subsystem of Full_Data_Base.xml (MarindeMasLab/THG_The-Human-GEM-protocol), a genome-scale metabolic model of an organism or community that the file does not name. It holds 19 reactions and 22 genes.

reaction | equation | compartment | EC | gene rule | PMID
R05556_r: R05556_endoplasmic reticulum | 6 H+ + Isopentenyl diphosphate + 3 trans,trans-Farnesyl diphosphate => 2 Diphosphate + 2 ditrans,polycis-Polyprenyl diphosphate | endoplasmic reticulum | 2.5.1.87 | DHDDS | -
R03245_x: R03245_peroxisome | ATP + (R)-5-Phosphomevalonate => ADP + (R)-5-Diphosphomevalonate | compartment x | 2.7.4.2 | PMVK | -
R03245_e: R03245_extracellular | ATP + (R)-5-Phosphomevalonate => ADP + (R)-5-Diphosphomevalonate | extracellular space | 2.7.4.2 | PMVK | -
R01123_x: R01123_peroxisome | Isopentenyl diphosphate => Dimethylallyl diphosphate | compartment x | 5.3.3.2 | IDI2 or IDI1 | -
R04496_r: R04496_endoplasmic reticulum | S-Adenosyl-L-methionine + Protein C-terminal S-farnesyl-L-cysteine => S-Adenosyl-L-homocysteine + Protein C-terminal S-farnesyl-L-cysteine methyl ester + H+ | endoplasmic reticulum | 2.1.1.100 | ICMT | -
R02245_c: R02245_cytosol | ATP + (R)-Mevalonate => ADP + (R)-5-Phosphomevalonate + H+ | cytosol | 2.7.1.36 | MVK | -
R03245_c: R03245_cytosol | ATP + (R)-5-Phosphomevalonate => ADP + (R)-5-Diphosphomevalonate | cytosol | 2.7.4.2 | PMVK | -
R01121_c: R01121_cytosol | ATP + (R)-5-Diphosphomevalonate => ADP + Orthophosphate + Isopentenyl diphosphate + CO2 | cytosol | 4.1.1.33 | MVD | -
R01658_c: R01658_cytosol | 2 Isopentenyl diphosphate => Diphosphate + Geranyl diphosphate | cytosol | 2.5.1.1 | GGPS1 or FDPS | -
R02003_c: R02003_cytosol | Geranyl diphosphate + Isopentenyl diphosphate => Diphosphate + trans,trans-Farnesyl diphosphate | cytosol | 2.5.1.1 | GGPS1 or FDPS | -
R05556_c: R05556_cytosol | 6 H+ + Isopentenyl diphosphate + 3 trans,trans-Farnesyl diphosphate => 2 Diphosphate + 2 ditrans,polycis-Polyprenyl diphosphate | cytosol | 2.5.1.87 | NUS1 or DHDDS | -
R02061_c: R02061_cytosol | trans,trans-Farnesyl diphosphate + Isopentenyl diphosphate + 3 H+ => Diphosphate + Geranylgeranyl diphosphate | cytosol | 2.5.1.1 | GGPS1 or FDPS | -
R09249_c: R09249_cytosol | 3 trans,trans-Farnesyl diphosphate + Isopentenyl diphosphate => all-trans-Decaprenyl diphosphate + 3 Diphosphate | cytosol | 2.5.1.91 | PDSS1 or PDSS2 | -
R09844_c: R09844_cytosol | trans,trans-Farnesyl diphosphate + Protein-cysteine => S-Farnesyl protein + Diphosphate | cytosol | 2.5.1.58 | FNTA or PGGT1B or RABGGTA or RABGGTB or HS or FNTB | -
R09845_c: R09845_cytosol | H2O + S-Farnesyl protein + 1.5 H+ => 1.5 Protein C-terminal S-farnesyl-L-cysteine + Peptide | cytosol | 3.4.24.84 | RCE1 or ZMPSTE24 | -
R04496_c: R04496_cytosol | S-Adenosyl-L-methionine + Protein C-terminal S-farnesyl-L-cysteine => S-Adenosyl-L-homocysteine + Protein C-terminal S-farnesyl-L-cysteine methyl ester + H+ | cytosol | 2.1.1.100 | ICMT | -
R01123_c: R01123_cytosol | Isopentenyl diphosphate => Dimethylallyl diphosphate | cytosol | 5.3.3.2 | IDI2 or IDI1 | -
R09562_c: R09562_cytosol | Farnesylcysteine + Oxygen + H2O => 2-trans,6-trans-Farnesal + L-Cysteine + Hydrogen peroxide | cytosol | 1.8.3.5 | PCYOX1 | -
R02082_c: R02082_cytosol | (R)-Mevalonate + CoA + 3 NADP+ => (S)-3-Hydroxy-3-methylglutaryl-CoA + 3 NADPH + H+ | cytosol | 1.1.1.34 | HMGCR | -